Lactobacillus plantarum strain ATCC 8014 (Tjmoutinho/Lactobacillus), a genome-scale metabolic model of Lactiplantibacillus plantarum: subsystems with one or two reactions
The model file names no subsystems; reactions are grouped by the subsystem or pathway that their identifiers have in BiGG, VMH, KEGG or MetaCyc, so a group may be only a fragment of its pathway.

Biosynthesis of siderophore group nonribosomal peptides
- H2O + Isochorismate => Pyruvate + 2,3-Dihydroxy-2,3-dihydrobenzoate in the cytosol. Isochorismate pyruvate-hydrolase (EC 3.3.2.1), encoded by 1590_._602_._peg_._864.

Limonene and pinene degradation
- H2O + NAD + trans-2-Methyl-5-isopropylhexa-2,5-dienal <=> NADH + 2 H+ + trans-2-Methyl-5-isopropylhexa-2,5-dienoic acid in the cytosol. trans-2-Methyl-5-isopropylhexa-2,5-dienal dehydrogenase (EC 1.2.1.-), encoded by 1590_._602_._peg_._1381.
- H2O + NAD + cis-2-Methyl-5-isopropylhexa-2,5-dienal <=> NADH + 2 H+ + cis-2-Methyl-5-isopropylhexa-2,5-dienoic acid in the cytosol. cis-2-Methyl-5-isopropylhexa-2,5-dienal dehydrogenase (EC 1.2.1.-), encoded by 1590_._602_._peg_._1381.

S-adenosyl-L-methionine cycle I
- S-Ribosylhomocysteine => Homocysteine + 4-5-dihydroxy-2-3-pentanedione in the cytosol. S-ribosylhomocysteine lyase (EC 4.4.1.21), encoded by 1590_._602_._peg_._2768.

superpathway of purines degradation in plants
- H2O + H+ + Guanosine <=> NH3 + Xanthosine in the cytosol. Guanosine aminohydrolase (EC 3.5.4.15), encoded by 1590_._602_._peg_._1394.

homospermidine biosynthesis
- Putrescine + Spermidine <=> 1,3-Propanediamine + Homospermidine in the cytosol. Spermidine:putrescine 4-aminobutyltransferase (propane-1,3-diamine-forming) (EC 2.5.1.44, 2.5.1.45), encoded by 1590_._602_._peg_._2341.

(aminomethyl)phosphonate degradation
- H2O + PPi => 2 Phosphate + H+ in the cytosol. diphosphate phosphohydrolase (EC 3.6.1.1), encoded by 1590_._602_._peg_._1027.

Tropane, piperidine and pyridine alkaloid biosynthesis
- 2 Putrescine <=> NH3 + Homospermidine in the cytosol. Putrescine:putrescine 4-aminobutyltransferase (ammonia-forming) (EC 2.5.1.44), encoded by 1590_._602_._peg_._2341.

Ascorbate and aldarate metabolism
- D-Mucic acid => H2O + 5-Dehydro-4-deoxy-D-glucarate in the cytosol. galactarate hydro-lyase (5-dehydro-4-deoxy-D-glucarate-forming) (EC 4.2.1.42), encoded by 1590_._602_._peg_._2080.
- Phosphate + H+ + GDP-L-galactose <=> GDP + L-Galactose 1-phosphate in the cytosol. rxn07493 (EC 2.7.7.-, 2.7.7.69), encoded by 1590_._602_._peg_._1057.

2-deoxy-D-glucose 6-phosphate degradation
- NAD + 2-Deoxy-D-gluconate <=> NADH + H+ + 3-Dehydro-2-deoxy-D-gluconate in the cytosol. 2-deoxy-D-gluconate 3-dehydrogenase (EC 1.1.1.125), encoded by 1590_._602_._peg_._337.

Inositol phosphate metabolism
- H2O + Inositol 1-phosphate => Phosphate + L-Inositol in the cytosol. 1D-myo-Inositol 1-phosphate phosphohydrolase (EC 3.1.3.25), encoded by 1590_._602_._peg_._1669.
- H2O + Inositol 4-phosphate => Phosphate + L-Inositol in the cytosol. 1D-myo-Inositol 4-phosphate phosphohydrolase (EC 3.1.3.25), encoded by 1590_._602_._peg_._1669.

pyruvate fermentation to opines
- H2O + NAD + beta-Alanopine <=> NADH + Pyruvate + H+ + beta-Alanine in the cytosol. N-(D-1-carboxyethyl)-beta-alanine:NAD+ oxidoreductase (beta-alanine-forming) (EC 1.5.1.26), encoded by 1590_._602_._peg_._1053.

L-proline biosynthesis II (from arginine)
- H2O + 2 H+ + Citrulline <=> CO2 + NH3 + Ornithine in the cytosol. L-Citrulline N5-carbamoyldihydrolase (EC 3.5.1.20), encoded by 1590_._602_._peg_._1380 or 1590_._602_._peg_._2633 or 1590_._602_._peg_._305 or 1590_._602_._peg_._443.

poly(ribitol phosphate) wall teichoic acid biosynthesis I (B. subtilis)
- UDP-N-acetyl-D-mannosamine + Undecaprenyl diphospho N-acetyl-glucosamine <=> UDP + N-Acetyl-beta-D-mannosaminyl-1,4-N-acetyl-D- glucosaminyldiphosphoundecaprenol in the cytosol. UDP-N-acetyl-D-mannosamine:N-acetyl-beta-D-glucosaminyldiphosphoundecaprenol beta-1,4-N-acetylmannosaminyltransferase (EC 2.4.1.187), encoded by 1590_._602_._peg_._1357.

fructan biosynthesis
- 2 Sucrose <=> D-Glucose + 1F-beta-D-Fructosylsucrose in the cytosol. sucrose:sucrose 1'-beta-D-fructosyltransferase (EC 2.4.1.99), encoded by 1590_._602_._peg_._1356 or 1590_._602_._peg_._2224.

glycerol degradation I
- Glycerol [cytosol] <=> Glycerol [extracellular]. glycerol transport in/out via diffusion reversible, encoded by 1590_._602_._peg_._2063 or 1590_._602_._peg_._2501 or 1590_._602_._peg_._2669 or 1590_._602_._peg_._2721 or 1590_._602_._peg_._392.

citrate lyase activation
- ATP + Dephospho-CoA <=> Adenine + 2'-(5''-triphosphoribosyl)-3'-dephospho-CoA in the cytosol. ATP:3'-dephospho-CoA 5-triphosphoribosyltransferase (EC 2.4.2.52, 2.7.8.25), encoded by 1590_._602_._peg_._1475.

Clavulanic acid biosynthesis
- L-Arginine + Glyceraldehyde3-phosphate <=> Phosphate + H+ + L-N2-(2-Carboxyethyl)arginine in the cytosol. rxn03762 (EC 2.5.1.66), encoded by 1590_._602_._peg_._1487 or 1590_._602_._peg_._2418.

Synthesis and degradation of ketone bodies
- H2O + Acetyl-CoA + Acetoacetyl-CoA => CoA + H+ + HMG-CoA in the cytosol. acetyl-CoA:acetoacetyl-CoA C-acetyltransferase (thioester-hydrolysing, carboxymethyl-forming) (EC 2.3.3.10, 4.1.3.5), encoded by 1590_._602_._peg_._3035.

Arachidonic acid metabolism
- 2 GSH + 15(S)-HPETE <=> H2O + Oxidized glutathione + 15(S)-HETE in the cytosol. Glutathione: 15-HPETE oxidoreductase (EC 1.11.1.9), encoded by 1590_._602_._peg_._2107.
- 2 GSH + 5(S)-HPETE <=> H2O + Oxidized glutathione + 5-HETE in the cytosol. Glutathione: 5-HPETE oxidoreductase (EC 1.11.1.9), encoded by 1590_._602_._peg_._2107.

Ether lipid metabolism
- CMP + 2 H+ + Plasmenylethanolamine <=> CDPethanolamine + 1-Alkenyl-2-acylglycerol in the cytosol. rxn07261 (EC 2.7.8.1), encoded by 1590_._602_._peg_._1709.
- CDPethanolamine + 1-Alkyl-2-acylglycerol <=> CMP + 2 H+ + 1-Alkyl-2-acylglycerophosphoethanolamine in the cytosol. CDPethanolamine:1-alkyl-2-acylglycerol ethanolaminephosphotransferase (EC 2.7.8.1), encoded by 1590_._602_._peg_._1709.

Lipoic acid metabolism
- ATP + Lipoate <=> PPi + Lipoyl-AMP in the cytosol. ATP:lipoate adenylyltransferase (EC 2.7.7.63), encoded by 1590_._602_._peg_._2259 or 1590_._602_._peg_._2334.

succinoglycan biosynthesis
- UDP-galactose + Undecaprenylphosphate <=> UMP + alpha-D-Galactosyl-diphosphoundecaprenol in the cytosol. UDP galactose:undecaprenyl-phosphate galactose phosphotransferase (EC 2.7.8.6), encoded by 1590_._602_._peg_._1631 or 1590_._602_._peg_._3118.

Polycyclic aromatic hydrocarbon degradation
- H2O + NAD + 1-Hydroxy-2-naphthaldehyde <=> NADH + 2 H+ + 1-Hydroxy-2-naphthoate in the cytosol. rxn03921 (EC 1.2.1.-), encoded by 1590_._602_._peg_._1381.
- H2O + NAD + o-Formylbenzoic acid <=> NADH + 2 H+ + Phthalate in the cytosol. 2-formylbenzoate:NAD+ oxidoreductase (EC 1.2.1.78), encoded by 1590_._602_._peg_._1381.

Chloroalkane and chloroalkene degradation
- NAD + trans-3-Chloro-2-propene-1-ol <=> NADH + H+ + 3-Chloroallyl aldehyde in the cytosol. trans-3-Chloro-2-propene-1-ol:NAD+ oxidoreductase (EC 1.1.1.1), encoded by 1590_._602_._peg_._1183 or 1590_._602_._peg_._1318 or 1590_._602_._peg_._197 or 1590_._602_._peg_._2545 or 1590_._602_._peg_._870.
- NAD + cis-3-Chloro-2-propene-1-ol <=> NADH + H+ + cis-3-Chloroallyl aldehyde in the cytosol. cis-3-Chloro-2-propene-1-ol:NAD+ oxidoreductase (EC 1.1.1.1), encoded by 1590_._602_._peg_._1183 or 1590_._602_._peg_._1318 or 1590_._602_._peg_._197 or 1590_._602_._peg_._2545 or 1590_._602_._peg_._870.

Flavone and flavonol biosynthesis
- S-Adenosyl-L-methionine + Apigenin <=> S-Adenosyl-homocysteine + H+ + Acacetin in the cytosol. S-Adenosyl-L-methionine:5,7,4'-trihydroxyflavone 4'-O-methyltransferase (EC 2.1.1.75), encoded by 1590_._602_._peg_._491 or 1590_._602_._peg_._898.

Butanoate metabolism
- ACTN <=> (S)-Acetoin in the cytosol. (R)-Acetoin racemase (EC 5.1.2.4), encoded by 1590_._602_._peg_._833.

rubber biosynthesis
- Isopentenyldiphosphate + Farnesyldiphosphate => PPi + H+ + trans,trans,cis-Geranylgeranyl diphosphate in the cytosol. Farnesyl diphosphate:Isopentenyl diphosphate farnesyl cistransferase (EC 2.5.1.-), encoded by 1590_._602_._peg_._3021.

Nitrogen metabolism
- H2O + NADP + Nitrite <=> NADPH + H+ + Nitrate in the cytosol. nitrite:NADP+ oxidoreductase (EC 1.7.1.2, 1.7.1.3), encoded by 1590_._602_._peg_._2876.

sophoraflavanone G biosynthesis
- DMAPP + Leachianone G <=> PPi + H+ + Sophoraflavanone G in the cytosol. dimethylallyl-diphosphate:leachianone-G 2''-dimethylallyltransferase (EC 2.5.1.71), encoded by 1590_._602_._peg_._794.

galactitol degradation
- NAD + Galactitol 1-phosphate <=> NADH + L-Tagatose 6-phosphate in the cytosol. galactitol-1-phosphate:NAD+ oxidoreductase (EC 1.1.1.251), encoded by 1590_._602_._peg_._296.

glycerol degradation V
- Phosphoenolpyruvate + Glycerone <=> Pyruvate + Glycerone-phosphate in the cytosol. Phosphoenolpyruvate:glycerone phosphotransferase (EC 2.7.1.121), encoded by 1590_._602_._peg_._2720 or 1590_._602_._peg_._2720 or 1590_._602_._peg_._2719 or (1590_._602_._peg_._2717 or 1590_._602_._peg_._2718).

Fatty Acid Degradation
- NAD + 1-Alcohol <=> NADH + H+ + RCHO in the cytosol. primary_alcohol:NAD+ oxidoreductase (EC 1.1.1.1, 1.1.1.71), encoded by 1590_._602_._peg_._1183 or 1590_._602_._peg_._1318 or 1590_._602_._peg_._197 or 1590_._602_._peg_._2545 or 1590_._602_._peg_._870.
- 2 Acetyl-CoA => CoA + Acetoacetyl-CoA in the cytosol. Acetyl-CoA:acetyl-CoA C-acetyltransferase (EC 2.3.1.9), no gene assigned.

heterolactic fermentation
- NAD + 6-Phospho-D-gluconate <=> NADH + CO2 + D-Ribulose5-phosphate in the cytosol. rxn11040 (EC 1.1.1.343, 1.1.1.44), encoded by 1590_._602_._peg_._3136 or 1590_._602_._peg_._762.

ATP biosynthesis
- ADP [cytosol] + Phosphate [cytosol] + 4 H+ [extracellular] <=> H2O [cytosol] + ATP [cytosol] + 3 H+ [cytosol]. F(1)-ATPase (EC 3.6.3.14, 7.1.2.2), encoded by 1590_._602_._peg_._1483 and 1590_._602_._peg_._1484 and 1590_._602_._peg_._1485 and 1590_._602_._peg_._1486.

D-Alanine metabolism
- L-Alanine <=> D-Alanine in the cytosol. alanine racemase (EC 5.1.1.1), encoded by 1590_._602_._peg_._2407 or (1590_._602_._peg_._744 or 1590_._602_._peg_._745).
- ATP + 2 D-Alanine => ADP + Phosphate + H+ + Ala-Ala in the cytosol. D-AlanineD-Alanine ligase (ADP-forming) (EC 6.3.2.4), no gene assigned.

Citrate cycle (TCA cycle)
- L-Malate <=> H2O + Fumarate in the cytosol. (S)-malate hydro-lyase (fumarate-forming) (EC 4.2.1.2), encoded by 1590_._602_._peg_._1953.

Lipopolysaccharide biosynthesis
- CTP + KDO => PPi + H+ + CMP-KDO in the cytosol. CTP:3-deoxy-D-manno-octulosonate cytidylyltransferase (EC 2.7.7.38), encoded by 1590_._602_._peg_._3020.

superpathway of methylglyoxal degradation
- D-Lactate + Ubiquinone-8 => Pyruvate + Ubiquinol-8 in the cytosol. D-lactate dehydrogenase (EC 1.1.-.-, 1.1.2.4, 1.1.5.-), encoded by 1590_._602_._peg_._1757 or 1590_._602_._peg_._3027.

aerobic respiration I (cytochrome c)
- NADH + H+ + Ubiquinone-8 => NAD + Ubiquinol-8 in the cytosol. dihydronicotinamide adenine dinucleotide-coenzyme Q reductase (EC 1.6.5.2, 1.6.5.3, 1.6.5.9), encoded by 1590_._602_._peg_._2559.

dibenzothiophene desulfurization
- H2O + 2'-Hydroxybiphenyl-2-sulfinate <=> Sulfite + 2-Biphenylol in the cytosol. 2'-hydroxybiphenyl-2-sulfinate sulfohydrolase (EC 3.13.1.3), encoded by 1590_._602_._peg_._230 or 1590_._602_._peg_._2724 or 1590_._602_._peg_._2739 or 1590_._602_._peg_._2742.

lactose degradation II
- H2O + 3-Ketolactose <=> beta-D-Glucose + 3-Keto-beta-D-galactose in the cytosol. 3-Ketolactose galactohydrolase (EC 3.2.1.23), encoded by 1590_._602_._peg_._366.

Carotenoid biosynthesis
- Violaxanthin <=> Neoxanthin in the cytosol. violaxanthin-neoxanthin isomerase (epoxide-opening) (EC 5.3.99.9), encoded by 1590_._602_._peg_._145 or 1590_._602_._peg_._487.
- 9'-cis-Neoxanthin <=> 9-cis-Violaxanthin in the cytosol. violaxanthin-neoxanthin isomerase (epoxide-opening) (EC 5.3.99.9), encoded by 1590_._602_._peg_._145 or 1590_._602_._peg_._487.

Cyanoamino acid metabolism
- (Z)-Phenylacetaldehyde oxime <=> H2O + Benzyl cyanide in the cytosol. (Z)-phenylacetaldehyde-oxime hydro-lyase (EC 4.99.1.7), encoded by 1590_._602_._peg_._2407.

ophiobolin F biosynthesis
- Isopentenyldiphosphate + Geranylgeranyl diphosphate => PPi + H+ + pendp in the cytosol. geranylgeranyl-diphosphate:isopentenyl-diphosphate transtransferase (EC 2.5.1.81), encoded by (1590_._602_._peg_._1913 or 1590_._602_._peg_._1970) or 1590_._602_._peg_._1914.

Metabolism of xenobiotics by cytochrome P450
- NADH + H+ + Chloral hydrate <=> H2O + NAD + Trichloroethanol in the cytosol. Trichloroethanol:NAD+ oxidoreductase (EC 1.1.1.1), encoded by 1590_._602_._peg_._1183 or 1590_._602_._peg_._1318 or 1590_._602_._peg_._197 or 1590_._602_._peg_._2545 or 1590_._602_._peg_._870.

Glycosphingolipid biosynthesis - ganglio series
- CMP-N-acetylneuraminate + GM3 <=> CMP + H+ + GD3 in the cytosol. CMP-N-acetylneuraminate:alpha-N-acetylneuraminyl-2,3-beta-D-galactoside alpha-2,8-N-acetylneuraminyltransferase (EC 2.4.99.8), encoded by 1590_._602_._peg_._815.
- H2O + GM1 <=> Galactose + GM2 in the cytosol. D-Galactosyl-N-acetyl-D-galactosaminyl-(N-acetylneuraminyl)-D- galactosyl-D-glucosylceramide galactohydrolase (EC 3.2.1.23), encoded by 1590_._602_._peg_._366.

Benzoate degradation
- H+ + 4-Carboxymuconolactone => CO2 + 3-oxoadipate-enol-lactone in the cytosol. 4-Carboxymuconolactone carboxy-lyase (EC 4.1.1.44), encoded by 1590_._602_._peg_._1338 or 1590_._602_._peg_._2929.
- H2O + NADP + CO2 + Quinol => NADPH + O2 + 2 H+ + 4-Hydroxybenzoate in the cytosol. 4-hydroxybenzoate,NADPH:oxygen oxidoreductase (1-hydroxylating, decarboxylating) (EC 1.14.13.64), no gene assigned.

L-methionine salvage from L-homocysteine
- Homocysteine + S-Methyl-L-methionine <=> 2 L-Methionine + H+ in the cytosol. S-methylmethionine homocysteine transmethylase (EC 2.1.1.10), encoded by 1590_._602_._peg_._3175.

Zeatin biosynthesis
- ATP + DMAPP <=> PPi + H+ + Isopentenyl-ATP in the cytosol. 2-Isopentenyl-diphosphate:ATP delta2-isopentenyltransferase (EC 2.5.1.-, 2.5.1.112), encoded by 1590_._602_._peg_._2853.
- ADP + DMAPP <=> PPi + H+ + Isopentenyl-ADP in the cytosol. 2-Isopentenyl-diphosphate:ADP delta2-isopentenyltransferase (EC 2.5.1.-, 2.5.1.112), encoded by 1590_._602_._peg_._2853.

vicianin bioactivation
- Mandelonitrile + Vicianose <=> H2O + (R)-Vicianin in the cytosol. rxn02604 (EC 3.2.1.119), encoded by 1590_._602_._peg_._233 or 1590_._602_._peg_._237.

L-lysine biosynthesis V
- NADPH + H+ + N2-Acetyl-L-aminoadipyl-delta-phosphate => NADP + Phosphate + N2-Acetyl-L-aminoadipate semialdehyde in the cytosol. rxn04658 (EC 1.2.1.-), encoded by 1590_._602_._peg_._1381.

Sesquiterpenoid and triterpenoid biosynthesis
- Farnesyldiphosphate <=> PPi + H+ + alpha-Farnesene in the cytosol. (2E,6E)-farnesyl-diphosphate lyase [(3E,6E)-alpha-farnesene-forming] (EC 4.2.3.46), encoded by 1590_._602_._peg_._3007.

Drug metabolism - other enzymes
- PRPP + 5-FU <=> PPi + 5-Fluorouridine monophosphate in the cytosol. 5-fluorouridine monophosphate:diphosphate phospho-alpha-D-ribosyl-transferase (EC 2.4.2.10), encoded by 1590_._602_._peg_._2268.
- H2O + H+ + 5'-Deoxy-5-fluorocytidine <=> NH3 + Doxifluridine in the cytosol. 5'-deoxy-5-fluorocytidine aminohydrolase (EC 3.5.4.5), encoded by 1590_._602_._peg_._812.

Styrene degradation
- H2O + Acrylamide => NH3 + Acrylate in the cytosol. AMID5 (EC 3.5.1.4), encoded by 1590_._602_._peg_._2468.

C5-Branched dibasic acid metabolism
- CO2 + 2-Oxobutyrate <=> H+ + Methyloxaloacetate in the cytosol. methyloxaloacetate carboxy-lyase (2-oxobutanoate-forming) (EC 4.1.1.3), encoded by 1590_._602_._peg_._931.

Tyrosine metabolism
- O2 + 2 p-hydroxyphenylpyruvate <=> 2 CO2 + 2 4-Hydroxyphenylacetate in the cytosol. 4-Hydroxyphenylpyruvate:oxygen oxidoreductase (decarboxylating) (EC 1.2.3.13), encoded by 1590_._602_._peg_._1738 or 1590_._602_._peg_._1739 or 1590_._602_._peg_._2345 or 1590_._602_._peg_._258 or 1590_._602_._peg_._260 or 1590_._602_._peg_._2879.
- NAD + 3,4-Dihydroxyphenylethyleneglycol <=> NADH + H+ + 3,4-Dihydroxymandelaldehyde in the cytosol. 3,4-Dihydroxyphenylethyleneglycol:NAD+ oxidoreductase (EC 1.1.1.1), encoded by 1590_._602_._peg_._1183 or 1590_._602_._peg_._1318 or 1590_._602_._peg_._197 or 1590_._602_._peg_._2545 or 1590_._602_._peg_._870.

sedoheptulose bisphosphate bypass
- ATP + Sedoheptulose7-phosphate <=> ADP + H+ + Sedoheptulose 1,7-bisphosphate in the cytosol. ATP:Sedoheptulose 7-phosphate 1-phosphotransferase (EC 2.7.1.11), encoded by 1590_._602_._peg_._1079 or (1590_._602_._peg_._1872 or 1590_._602_._peg_._587).

pentose phosphate pathway (oxidative branch) I
- NADP + D-glucose-6-phosphate <=> NADPH + H+ + 6-phospho-D-glucono-1-5-lactone in the cytosol. D-glucose-6-phosphate:NADP+ 1-oxidoreductase (EC 1.1.1.363, 1.1.1.49), encoded by 1590_._602_._peg_._2304.

superpathway of pentose and pentitol degradation
- D-Arabinonate <=> H2O + 2-Dehydro-3-deoxy-D-xylonate in the cytosol. D-Arabinonate hydro-lyase (EC 4.2.1.5), encoded by 1590_._602_._peg_._2696.

L-isoleucine degradation I
- NAD + CoA + 3MOP => NADH + CO2 + 2-Methylbutyryl-CoA in the cytosol. (S)-3-methyl-2-oxopentanoate:NAD+ 2-oxidoreductase (CoA-methylbutanoylating) (EC 1.2.1.-, 1.2.1.25), no gene assigned.

enterobacterial common antigen biosynthesis
- UDP-N-acetylglucosamine + Undecaprenylphosphate => UMP + Undecaprenyl diphospho N-acetyl-glucosamine in the cytosol. UDP-N-acetyl-D-glucosamine:undecaprenyl-phosphate N-acetyl-D-glucosamine phosphotransferase (EC 2.7.8.33), no gene assigned.

L-leucine degradation I
- NAD + CoA + 4MOP => NADH + CO2 + Isovaleryl-CoA in the cytosol. 4-methyl-2-oxopentanoate:NAD+ oxidoreductase (CoA-mehtylpropanoylating) (EC 1.2.1.25), no gene assigned.

superpathway of ergosterol biosynthesis I
- NADP + 2 PPi + H+ + Supraene => NADPH + 2 Farnesyldiphosphate in the cytosol. Squalene synthase (EC 2.5.1.21), no gene assigned.